Nucleotide excision repair - Salmonella enterica subsp. enterica serovar Typhi Ty2
KEGG pathway stt03420
Organism: Salmonella enterica subsp. enterica serovar Typhi Ty2 (Prokaryotes > Bacteria > Enterobacteria > Salmonella)
Derived from the reference map by orthology, which does not show that the pathway is active here.
Class: Genetic Information Processing > Replication and repair

[Genes]
- mfd (t1704): transcription-repair coupling factor [K03723; EC 5.6.2.4]
- uvrA (t4160): excision nuclease subunit A [K03701]
- uvrB (t2089): excision nuclease ABC subunit B [K03702]
- uvrC (t0930): excinuclease ABC subunit C [K03703]
- uvrD (t3346): DNA helicase II [K03657; EC 5.6.2.4]
- polA (t3621): DNA polymerase I [K02335; EC 2.7.7.7]
- ligA (t0431): DNA ligase [K01972; EC 6.5.1.2]
